AGORA2 Porphyromonadaceae nov ERR2221378: Folate metabolism
Organism: Porphyromonadaceae nov ERR2221378
23 reactions and 17 genes.
Reactions are grouped by the subsystem they have in other AGORA2 strains.

reaction | equation | compartment | EC | gene rule | PMID
4-amino-4-deoxychorismate synthase | chorismate + L-glutamine -> 4-amino-4-deoxychorismate + L-glutamate | cytoplasm | 2.6.1.85 | ERR2221378.contigs.RAST.CDS.1398 or ERR2221378.contigs.RAST.CDS.1398 or ERR2221378.contigs.RAST.CDS.1395 | -
4-aminobenzoate synthase | 4-amino-4-deoxychorismate -> 4-Aminobenzoate + H+ + Pyruvate | cytoplasm | 4.1.3.38 | ERR2221378.contigs.RAST.CDS.1394 | -
dihydropteroate synthase | 2-Amino-4-hydroxy-6-hydroxymethyl-7,8-dihydropteridine + 4-Aminobenzoate -> Dihydropteroate + H2O | cytoplasm | 2.5.1.15 | ERR2221378.contigs.RAST.CDS.1859 | -
dihydrofolate synthase | ATP + Dihydropteroate + L-glutamate -> ADP + 7,8-Dihydrofolate + H+ + phosphate | cytoplasm | 6.3.2.12 | ERR2221378.contigs.RAST.CDS.1375 and ERR2221378.contigs.RAST.CDS.1375 | -
dihydrofolate reductase | 7,8-Dihydrofolate + NADP+ <-> Folate + NADPH | cytoplasm | 1.5.1.3 | ERR2221378.contigs.RAST.CDS.2067 or ERR2221378.contigs.RAST.CDS.2231 | -
Dihydrofolate Reductase | 7,8-Dihydrofolate + H+ + NADPH <-> NADP+ + 5,6,7,8-Tetrahydrofolate | cytoplasm | 1.5.1.3 | ERR2221378.contigs.RAST.CDS.2067 or ERR2221378.contigs.RAST.CDS.2231 | -
TetrahydrofolateL-glutamate gamma-ligase (ADP-forming) | ATP + L-glutamate + 5,6,7,8-Tetrahydrofolate -> ADP + H+ + phosphate + Tetrahydrofolyl-[Glu](2) | cytoplasm | 6.3.2.17 | ERR2221378.contigs.RAST.CDS.1375 and ERR2221378.contigs.RAST.CDS.1375 | -
Formate-Tetrahydrofolate Ligase | ATP + Formate + 5,6,7,8-Tetrahydrofolate -> 10-Formyltetrahydrofolate + ADP + phosphate | cytoplasm | 6.3.2.17 | ERR2221378.contigs.RAST.CDS.871 | -
Folylpolyglutamate Synthetase (10Fthf) | 10-Formyltetrahydrofolate + ATP + 4 L-glutamate -> 10-formyltetrahydrofolate-[Glu](5) + ADP + 3 H2O + H+ + phosphate | cytoplasm | 6.3.2.17 | ERR2221378.contigs.RAST.CDS.1375 and ERR2221378.contigs.RAST.CDS.1375 | -
Methenyltetrahydrofolate Cyclohydrolase | H2O + 5,10-Methenyltetrahydrofolate <-> 10-Formyltetrahydrofolate + H+ | cytoplasm | 3.5.4.9 | ERR2221378.contigs.RAST.CDS.871 or (ERR2221378.contigs.RAST.CDS.2187 and ERR2221378.contigs.RAST.CDS.2187) | -
Glutamate formiminotransferase (EC 2.1.2.5) @ Glutamate formyltransferase | 5-Formiminotetrahydrofolate + L-glutamate <-> N-Formimidoyl-L-glutamate + H+ + 5,6,7,8-Tetrahydrofolate | cytoplasm | 2.1.2.5 | ERR2221378.contigs.RAST.CDS.851 | -
dihydropteroate synthase | 2-Amino-4-hydroxy-6-hydroxymethyl-7,8-dihydropteridine diphosphate + 4-Aminobenzoate -> Dihydropteroate + Diphosphate | cytoplasm | 2.5.1.15 | ERR2221378.contigs.RAST.CDS.1859 | -
alkaline phosphatase (Dihydroneopterin) | 7,8-dihydroneopterin 3-triphosphate(4-) + 3 H2O -> Dihydroneopterin + 2 H+ + 3 phosphate | cytoplasm | 3.1.3.1 | ERR2221378.contigs.RAST.CDS.1548 | -
dihydroneopterin aldolase | Dihydroneopterin -> 2-Amino-4-hydroxy-6-hydroxymethyl-7,8-dihydropteridine + glycolaldehyde | cytoplasm | 4.1.2.25 | ERR2221378.contigs.RAST.CDS.543 | -
2-amino-4-hydroxy-6-hydroxymethyldihydropteridine diphosphokinase | 2-Amino-4-hydroxy-6-hydroxymethyl-7,8-dihydropteridine + ATP -> 2-Amino-4-hydroxy-6-hydroxymethyl-7,8-dihydropteridine diphosphate + AMP + H+ | cytoplasm | 2.7.6.3 | ERR2221378.contigs.RAST.CDS.507 | -
Meso-diaminopimelate D-dehydrogenase | meso-2,6-Diaminoheptanedioate + H2O + NADP+ <-> H+ + L-2-Amino-6-oxopimelate + NADPH + Ammonium | cytoplasm | 1.4.1.16 | ERR2221378.contigs.RAST.CDS.2884 | -
5-Formethyltetrahydrofolate Cyclo-Ligase | 5-formyltetrahydrofolate(2-) + ATP -> ADP + 5,10-Methenyltetrahydrofolate + phosphate | cytoplasm | 6.3.3.2 | ERR2221378.contigs.RAST.CDS.2241 | -
Methylenetetrahydrofolate Dehydrogenase (NADP) | 5,10-Methylenetetrahydrofolate + NADP+ <-> 5,10-Methenyltetrahydrofolate + NADPH | cytoplasm | 1.5.1.5 | ERR2221378.contigs.RAST.CDS.2187 and ERR2221378.contigs.RAST.CDS.2187 | -
methylenetetrahydrofolate reductase NADPH2 | 5-Methyltetrahydrofolate + NADP+ <-> 2 H+ + 5,10-Methylenetetrahydrofolate + NADPH | cytoplasm | 1.5.1.20 | ERR2221378.contigs.RAST.CDS.1681 | -
GTP 7, 8-8, 9-Dihydrolase | GTP + H2O -> Formamidopyrimidine nucleoside triphosphate | cytoplasm | 3.5.4.16 | ERR2221378.contigs.RAST.CDS.783 | -
Formamidopyrimidine Nucleoside Triphosphate 7, 8-8, 9-Dihydrolase | Formamidopyrimidine nucleoside triphosphate + H2O -> 2,5-Diaminopyrimidine nucleoside triphosphate + Formate + H+ | cytoplasm | 3.5.4.16 | ERR2221378.contigs.RAST.CDS.783 | -
GTP 7, 8-8, 9-Dihydrolase | 2,5-Diaminopyrimidine nucleoside triphosphate -> 2,5-Diamino-6-(5-triphosphoryl-3,4-trihydroxy-2-oxopentyl)- amino-4-oxopyrimidine | cytoplasm | 3.5.4.16 | ERR2221378.contigs.RAST.CDS.783 | -
2-Amino-4-Hydroxy-6- (Erythro-1, 2, 3-Trihydroxypropyl) Dihydropteridine Triphosphate 7, 8-8, 9-Dihydrolase | 7,8-dihydroneopterin 3-triphosphate(4-) + H2O -> 2,5-Diamino-6-(5-triphosphoryl-3,4-trihydroxy-2-oxopentyl)- amino-4-oxopyrimidine | cytoplasm | 3.5.4.16 | ERR2221378.contigs.RAST.CDS.783 | -

Genes: ERR2221378.contigs.RAST.CDS.1394, ERR2221378.contigs.RAST.CDS.1398, ERR2221378.contigs.RAST.CDS.1395, ERR2221378.contigs.RAST.CDS.1548, ERR2221378.contigs.RAST.CDS.2884, ERR2221378.contigs.RAST.CDS.2067, ERR2221378.contigs.RAST.CDS.2231, ERR2221378.contigs.RAST.CDS.1375, ERR2221378.contigs.RAST.CDS.543, ERR2221378.contigs.RAST.CDS.1859, ERR2221378.contigs.RAST.CDS.2241, ERR2221378.contigs.RAST.CDS.871, ERR2221378.contigs.RAST.CDS.851, ERR2221378.contigs.RAST.CDS.507, ERR2221378.contigs.RAST.CDS.1681, ERR2221378.contigs.RAST.CDS.2187, ERR2221378.contigs.RAST.CDS.783